1897028.0 (lanl/friendlyNets): Fatty acid biosynthesis
Organism: Firmicutes bacterium CAG:129_59_24
3 reactions and 2 genes.
The model file names no subsystems; reactions are grouped by the subsystem or pathway that their identifiers have in BiGG, VMH, KEGG or MetaCyc, so a group may be only a fragment of its pathway.

reaction | equation | compartment | EC | gene rule | PMID
Malonyl-CoA:[acyl-carrier-protein] S-malonyltransferase | Malonyl-CoA + H+ + ACP <-> Malonyl-acyl-carrierprotein- + CoA | cytosol | 2.3.1.39, 2.3.1.85, 2.3.1.86 | OLA28036.1 | -
Palmitate:CoA ligase (AMP-forming) | ATP + CoA + Palmitate -> Palmitoyl-CoA + PPi + AMP + H+ | cytosol | 6.2.1.3 | OLA28002.1 | -
acetyl-CoA:[acyl-carrier-protein] S-acetyltransferase | Acetyl-CoA + ACP <-> Acetyl-ACP + CoA | cytosol | 2.3.1.179, 2.3.1.180, 2.3.1.38 | OLA28036.1 | -